Glycine, serine and threonine metabolism - Pseudomonas putida NBRC 14164
KEGG pathway ppun00260
Organism: Pseudomonas putida NBRC 14164 (Prokaryotes > Bacteria > other Gammaproteobacteria > Pseudomonas)
Genes are placed on KEGG's reference pathway by orthology. The organism may not use every step.
Class: Metabolism > Amino acid metabolism

Serine is derived from 3-phospho-D-glycerate, an intermediate of glycolysis, and glycine is derived from serine. Threonine is an essential amino acid, which animals cannot synthesize. In bacteria and plants, threonine is derived from aspartate.

Betaine degradation, bacteria, betaine => pyruvate (module M00975, complete in this genome):
Step 1: Betaine => N,N-Dimethylglycine. Betaine + NADH + H+ + Oxygen <=> N,N-Dimethylglycine + NAD+ + Formaldehyde + H2O (R13016, EC 1.14.13.251). Catalysed by glycine betaine monooxygenase A: gbcA (PP4_03420); glycine betaine monooxygenase B: gbcB (PP4_03430).
Step 2: N,N-Dimethylglycine => Sarcosine. N,N-Dimethylglycine + 2 Oxidized ferredoxin + H2O <=> Sarcosine + Formaldehyde + 2 Reduced ferredoxin + 2 H+ (R13028, EC 1.5.7.3). Catalysed by N,N-dimethylglycine/sarcosine dehydrogenase: dgcA (PP4_03370); N,N-dimethylglycine/sarcosine dehydrogenase ferredoxin subunit: dgcB (PP4_03380); N,N-dimethylglycine/sarcosine catabolism electron transfer flavoprotein subunit alpha: PP4_03390; N,N-dimethylglycine/sarcosine catabolism electron transfer flavoprotein subunit beta: PP4_03400.
Step 3: Sarcosine => Glycine. Sarcosine + H2O + Oxygen <=> Glycine + Formaldehyde + Hydrogen peroxide (R00610, EC 1.5.3.1). Catalysed by sarcosine oxidase, subunit alpha: soxA (PP4_03520), soxA (PP4_19920); sarcosine oxidase, subunit beta: soxB (PP4_03500), soxB (PP4_19940); sarcosine oxidase, subunit delta: soxD (PP4_03510), soxD (PP4_19930); sarcosine oxidase, subunit gamma: soxG (PP4_03530), soxG (PP4_19910). Alternatively: Sarcosine + Tetrahydrofolate + Oxygen <=> Glycine + 5,10-Methylenetetrahydrofolate + Hydrogen peroxide (R12967, EC 1.5.3.24). Catalysed by sarcosine oxidase, subunit alpha: soxA; sarcosine oxidase, subunit beta: soxB; sarcosine oxidase, subunit delta: soxD; sarcosine oxidase, subunit gamma: soxG. Alternatively: Sarcosine + 2 Oxidized ferredoxin + H2O <=> Glycine + Formaldehyde + 2 Reduced ferredoxin + 2 H+ (R13029, EC 1.5.7.3). Catalysed by N,N-dimethylglycine/sarcosine dehydrogenase: dgcA; N,N-dimethylglycine/sarcosine dehydrogenase ferredoxin subunit: dgcB; N,N-dimethylglycine/sarcosine catabolism electron transfer flavoprotein subunit alpha: PP4_03390; N,N-dimethylglycine/sarcosine catabolism electron transfer flavoprotein subunit beta: PP4_03400.
Step 4: Glycine <=> L-Serine. 5,10-Methylenetetrahydrofolate + Glycine + H2O <=> Tetrahydrofolate + L-Serine (R00945, EC 2.1.2.1). Catalysed by glycine hydroxymethyltransferase: glyA (PP4_03490), glyA (PP4_31280), glyA (PP4_46040).
Step 5: L-Serine => Pyruvate. L-Serine <=> Pyruvate + Ammonia (R00220, EC 4.3.1.17, 4.3.1.19). Catalysed by L-serine dehydratase: sdaA (PP4_03230), sdaA (PP4_25160), sdaA (PP4_43230); threonine dehydratase: ilvA (PP4_24110), PP4_25680, ilvA (PP4_52140); L-serine/L-threonine ammonia-lyase: PP4_28790.

Threonine biosynthesis, aspartate => homoserine => threonine (module M00018, complete in this genome):
Step 1: L-Aspartate => 4-Phospho-L-aspartate. ATP + L-Aspartate <=> ADP + 4-Phospho-L-aspartate (R00480, EC 2.7.2.4). Catalysed by aspartate kinase: lysC (PP4_13490).
Step 2: 4-Phospho-L-aspartate => L-Aspartate 4-semialdehyde. L-Aspartate 4-semialdehyde + Orthophosphate + NADP+ <=> 4-Phospho-L-aspartate + NADPH + H+ (R02291, EC 1.2.1.11). Catalysed by aspartate-semialdehyde dehydrogenase: asd (PP4_38430).
Step 3: L-Aspartate 4-semialdehyde <=> L-Homoserine. L-Homoserine + NAD+ <=> L-Aspartate 4-semialdehyde + NADH + H+ (R01773, EC 1.1.1.3). Catalysed by homoserine dehydrogenase: hom (PP4_42410). Alternatively: L-Homoserine + NADP+ <=> L-Aspartate 4-semialdehyde + NADPH + H+ (R01775, EC 1.1.1.3). Catalysed by homoserine dehydrogenase: hom.
Step 4: L-Homoserine => O-Phospho-L-homoserine. ATP + L-Homoserine <=> ADP + O-Phospho-L-homoserine (R01771, EC 2.7.1.39). Catalysed by homoserine kinase type II: thrB (PP4_01130).
Step 5: O-Phospho-L-homoserine => L-Threonine. O-Phospho-L-homoserine + H2O <=> L-Threonine + Orthophosphate (R01466, EC 4.2.3.1). Catalysed by threonine synthase: thrC (PP4_42400).

Serine biosynthesis, glycerate-3P => serine (module M00020, complete in this genome):
Step 1: 3-Phospho-D-glycerate <=> 3-Phosphonooxypyruvate. 3-Phospho-D-glycerate + NAD+ <=> 3-Phosphonooxypyruvate + NADH + H+ (R01513, EC 1.1.1.95). Catalysed by D-3-phosphoglycerate dehydrogenase / 2-oxoglutarate reductase: PP4_19640, gyaR (PP4_26660), serA (PP4_52200).
Step 2: 3-Phosphonooxypyruvate <=> O-Phospho-L-serine. O-Phospho-L-serine + 2-Oxoglutarate <=> 3-Phosphonooxypyruvate + L-Glutamate (R04173, EC 2.6.1.52). Catalysed by phosphoserine aminotransferase: serC (PP4_40030).
Step 3: O-Phospho-L-serine => L-Serine. O-Phospho-L-serine + H2O <=> L-Serine + Orthophosphate (R00582, EC 3.1.3.3). Catalysed by phosphoserine phosphatase: serB (PP4_49760).

Betaine biosynthesis, choline => betaine (module M00555, complete in this genome):
Step 1: Choline => Betaine aldehyde. Choline + Acceptor <=> Betaine aldehyde + Reduced acceptor (R01025, EC 1.1.99.1). Catalysed by choline dehydrogenase: betA (PP4_31340), betA (PP4_36560), betA (PP4_51270).
Step 2: Betaine aldehyde => Betaine. Betaine aldehyde + NAD+ + H2O <=> Betaine + NADH + 2 H+ (R02565, EC 1.2.1.8). Catalysed by betaine-aldehyde dehydrogenase: PP4_45650, betB (PP4_51260). Alternatively: Betaine aldehyde + NADP+ + H2O <=> Betaine + NADPH + 2 H+ (R02566, EC 1.2.1.8). Catalysed by betaine-aldehyde dehydrogenase: PP4_45650, betB.

Glycine cleavage system (module M00621, complete in this genome):
Step 1: Glycine + Lipoylprotein <=> [Protein]-S8-aminomethyldihydrolipoyllysine + CO2 (R03425, EC 1.4.4.2). Catalysed by glycine cleavage system P protein (glycine dehydrogenase): gcvP (PP4_31290), gcvP (PP4_43220), gcvP (PP4_52640).
Step 2: [Protein]-S8-aminomethyldihydrolipoyllysine + Tetrahydrofolate <=> Dihydrolipoylprotein + 5,10-Methylenetetrahydrofolate + Ammonia (R04125, EC 2.1.2.10). Catalysed by glycine cleavage system T protein (aminomethyltransferase): gcvT (PP4_43240), gcvT (PP4_52660).
Step 3: Dihydrolipoylprotein => Lipoylprotein. Dihydrolipoylprotein + NAD+ <=> Lipoylprotein + NADH + H+ (R03815, EC 1.8.1.4). Catalysed by dihydrolipoyl dehydrogenase: bkdC (PP4_13570), lpd (PP4_15710), lpd (PP4_54290).
Step 4: From the substrate of step 2: Glycine + Tetrahydrofolate => Ammonia + 5,10-Methylenetetrahydrofolate. Glycine + Tetrahydrofolate + NAD+ <=> 5,10-Methylenetetrahydrofolate + Ammonia + CO2 + NADH + H+ (R01221, EC 1.4.1.27). Catalysed by glycine cleavage system P protein (glycine dehydrogenase): gcvP; dihydrolipoyl dehydrogenase: bkdC, lpd; glycine cleavage system T protein (aminomethyltransferase): gcvT; glycine cleavage system H protein: gcvH (PP4_31300), gcvH (PP4_43210), gcvH (PP4_52650).

Further reactions:
* L-Aspartate 4-semialdehyde => L-2,4-Diaminobutanoate. L-Glutamate + L-Aspartate 4-semialdehyde <=> 2-Oxoglutarate + L-2,4-Diaminobutanoate (R06977, EC 2.6.1.76). Catalysed by diaminobutyrate-2-oxoglutarate transaminase: pvdH (PP4_15410).
* L-Cystathionine <=> L-Cysteine. L-Cystathionine + H2O <=> L-Cysteine + Ammonia + 2-Oxobutanoate (R01001, EC 4.4.1.1). Catalysed by cystathionine gamma-lyase: PP4_12060.
* L-Threonine <=> Glycine. L-Threonine <=> Glycine + Acetaldehyde (R00751, EC 4.1.2.48). Catalysed by threonine aldolase: ltaE (PP4_03480).
* Aminoacetone => Methylglyoxal. Aminoacetone + H2O + Oxygen <=> Methylglyoxal + Ammonia + Hydrogen peroxide (R02529, EC 1.4.3.4). Catalysed by monoamine oxidase: lao (PP4_19560), PP4_50490.
* Creatine => Sarcosine. Creatine + H2O <=> Sarcosine + Urea (R01566, EC 3.5.3.3). Catalysed by creatinase: PP4_21260.
* Glycine <=> L-Allothreonine. L-Allothreonine <=> Glycine + Acetaldehyde (R06171, EC 4.1.2.48). Catalysed by threonine aldolase: ltaE.
* L-Allothreonine => L-2-Amino-3-oxobutanoic acid. L-Allothreonine + NADP+ <=> L-2-Amino-3-oxobutanoic acid + NADPH + H+ (R10851, EC 1.1.1.381). Catalysed by 3-hydroxy acid dehydrogenase / malonic semialdehyde reductase: PP4_05220, PP4_49310.
* L-Threonine => 2-Oxobutanoate. L-Threonine <=> 2-Oxobutanoate + Ammonia (R00996, EC 4.3.1.19). Catalysed by threonine dehydratase: ilvA, PP4_25680; L-serine/L-threonine ammonia-lyase: PP4_28790.
* L-Serine <=> D-Serine (R00589, EC 5.1.1.10). Catalysed by amino-acid racemase: alr (PP4_21000).
* D-Serine <=> Pyruvate. D-Serine <=> Pyruvate + Ammonia (R00221, EC 4.3.1.18). Catalysed by D-serine dehydratase: dsdA (PP4_31520).
* L-Serine => Phosphatidylserine. CDP-diacylglycerol + L-Serine <=> CMP + Phosphatidylserine (R01800, EC 2.7.8.8). Catalysed by CDP-diacylglycerol---serine O-phosphatidyltransferase: pssA (PP4_21290); CDP-diacylglycerol---serine O-phosphatidyltransferase: PP4_46550.
* L-Serine => L-Tryptophan. L-Serine + Indoleglycerol phosphate <=> L-Tryptophan + D-Glyceraldehyde 3-phosphate + H2O (R02722, EC 4.2.1.20). Catalysed by tryptophan synthase alpha chain: trpA (PP4_00740); tryptophan synthase beta chain: trpB (PP4_00750).
* D-Glycerate <=> Hydroxypyruvate. D-Glycerate + NAD+ <=> Hydroxypyruvate + NADH + H+ (R01388, EC 1.1.1.29, 1.1.1.81). Catalysed by glycerate dehydrogenase: hprA (PP4_20480), hprA (PP4_45150); glyoxylate/hydroxypyruvate/2-ketogluconate reductase: PP4_07740; glyoxylate/hydroxypyruvate reductase: ghrA (PP4_16840).
* D-Glycerate <=> Hydroxypyruvate. D-Glycerate + NADP+ <=> Hydroxypyruvate + NADPH + H+ (R01392, EC 1.1.1.79, 1.1.1.81). Catalysed by glyoxylate/hydroxypyruvate/2-ketogluconate reductase: PP4_07740; glyoxylate/hydroxypyruvate reductase: ghrA.
* D-Glycerate => 2-Phospho-D-glycerate. D-Glycerate + ATP <=> 2-Phospho-D-glycerate + ADP (R08572, EC 2.7.1.165). Catalysed by glycerate 2-kinase: PP4_25540; glycerate 2-kinase: PP4_14660.
* 2-Phospho-D-glycerate <=> 3-Phospho-D-glycerate (R01518, EC 5.4.2.12). Catalysed by 2,3-bisphosphoglycerate-independent phosphoglycerate mutase: gpmI (PP4_51200).

Compounds on the reference map, across all species:
CO2; Ammonia; Pyruvate; Glycine; Glyoxylate; L-Aspartate; L-Serine; L-Tryptophan; L-Cysteine; Tetrahydrofolate; 2-Oxobutanoate; Choline; 5,10-Methylenetetrahydrofolate; Hydroxypyruvate; L-Threonine; 3-Phospho-D-glycerate; Sarcosine; D-Glycerate; L-Homoserine; Creatine; 5-Aminolevulinate; L-Aspartate 4-semialdehyde; Methylglyoxal; Betaine aldehyde; Guanidinoacetate; 2-Phospho-D-glycerate; Betaine; D-Serine; 1,3-Diaminopropane; O-Phospho-L-serine; N,N-Dimethylglycine; O-Phospho-L-homoserine; [Protein]-S8-aminomethyldihydrolipoyllysine; Aminoacetone; Lipoylprotein; L-Cystathionine; Phosphatidylserine; Dihydrolipoylprotein; 4-Phospho-L-aspartate; (R)-1-Aminopropan-2-ol; 3-Phosphonooxypyruvate; L-2,4-Diaminobutanoate; L-2-Amino-3-oxobutanoic acid; L-Allothreonine; Ectoine; N(gamma)-Acetyldiaminobutyrate; 5-Hydroxyectoine; N(alpha)-Acetyl-L-2,4-diaminobutyrate

Modules complete in this genome:
* Serine biosynthesis, glycerate-3P => serine (M00020)
* Threonine biosynthesis, aspartate => homoserine => threonine (M00018)
* Betaine biosynthesis, choline => betaine (M00555)
* Glycine cleavage system (M00621)
* Betaine degradation, bacteria, betaine => pyruvate (M00975)

Related pathways:
* Glycolysis / Gluconeogenesis; Citrate cycle (TCA cycle); Purine metabolism; Alanine, aspartate and glutamate metabolism; Cysteine and methionine metabolism; Valine, leucine and isoleucine biosynthesis; Lysine biosynthesis; Arginine and proline metabolism; Cyanoamino acid metabolism; D-Amino acid metabolism; Glycerophospholipid metabolism; Pyruvate metabolism; Glyoxylate and dicarboxylate metabolism; Propanoate metabolism; Methane metabolism; Porphyrin metabolism; Sulfur metabolism
